One subsystem of AGORA2 Selenomonas noxia ATCC 43541, a genome-scale metabolic model of Selenomonas noxia ATCC 43541, version 2.01: 5 reactions and 3 genes.

1. Methylmalonyl-CoA mutase, EC 5.4.99.2
   Succinyl-CoA ⇌ (R)-methylmalonyl-CoA(5-)  (cytosol)
   Genes: HMPREF7545_RS05955
   MetaNetX MNXR3604

2. methylmalonyl-CoA epimerase, EC 5.1.99.1
   (R)-methylmalonyl-CoA(5-) ⇌ (S)-methylmalonyl-CoA(5-)  (cytosol)
   Genes: mce
   MetaNetX MNXR83385

3. 2-Oxobutanoate formate lyase, EC 2.3.1.54
   2-Oxobutanoate + CoA → Formate + Propanoyl-CoA  (cytosol)
   Genes: pflB
   MetaNetX MNXR3938

4. Phosphate acetyltransferase, EC 2.3.1.8
   phosphate + Propanoyl-CoA → CoA + Propanoyl phosphate  (cytosol)
   MetaNetX MNXR4501

5. Propionate kinase, EC 2.7.2.1
   ADP + Propanoyl phosphate ⇌ ATP + Propionate  (cytosol)
   MetaNetX MNXR4375

Subsystem: Propanoate metabolism